Pathway: D-Amino acid metabolism - Streptomyces malaysiensis subsp. malaysiensis CGMCC0516
KEGG pathway sauo00470
Organism: Streptomyces malaysiensis subsp. malaysiensis CGMCC0516 (Prokaryotes > Bacteria > Actinomycetota > Streptomyces)
The steps and any description are KEGG's general ones. This genome's genes are matched to them by orthology.
Only part of this genome's gene assignments is listed here.
Class: Metabolism > Metabolism of other amino acids

Reactions:
D-Arginine => D-Ornithine. D-Arginine + H2O <=> D-Ornithine + Urea (R02458, EC 3.5.3.10). Catalysed by guanidinobutyrase / D-arginase: BV401_05415.
L-Arginine <=> D-Arginine (R00567, EC 5.1.1.10). Catalysed by amino-acid racemase: BV401_00305.
L-Alanine <=> D-Alanine (R00401, EC 5.1.1.1). Catalysed by alanine racemase: BV401_26335.
D-Alanine => D-Alanyl-D-alanine. ATP + 2 D-Alanine <=> ADP + Orthophosphate + D-Alanyl-D-alanine (R01150, EC 6.3.2.4). Catalysed by D-alanine-D-alanine ligase: BV401_31500.
L-Glutamine <=> D-Glutamine (R00579, EC 5.1.1.10). Catalysed by amino-acid racemase: BV401_00305.
D-Glutamine => D-Glutamate. D-Glutamine + H2O <=> D-Glutamate + Ammonia (R01579, EC 3.5.1.2). Catalysed by glutaminase: BV401_29885, BV401_37685; phosphoribosylformylglycinamidine synthase subunit PurQ / glutaminase: BV401_24425.
D-Glutamate => UDP-N-acetylmuramoyl-L-alanyl-D-glutamate. ATP + UDP-N-acetylmuramoyl-L-alanine + D-Glutamate <=> ADP + Orthophosphate + UDP-N-acetylmuramoyl-L-alanyl-D-glutamate (R02783, EC 6.3.2.9). Catalysed by UDP-N-acetylmuramoylalanine--D-glutamate ligase: BV401_13560.
N-Acetyl-D-glutamate <=> N-Acetyl-L-glutamate (R13097, EC 5.1.1.25). Catalysed by L-Ala-D/L-Glu epimerase / N-acetyl-D-glutamate racemase: BV401_08060.
L-Glutamate <=> D-Glutamate (R00260, EC 5.1.1.3). Catalysed by glutamate racemase: BV401_07615.
L-Serine <=> D-Serine (R00589, EC 5.1.1.10). Catalysed by amino-acid racemase: BV401_00305.
L-Ornithine <=> D-Ornithine (R00672, EC 5.1.1.10). Catalysed by amino-acid racemase: BV401_00305.
D-Phenylalanine => Phenylpyruvate. D-Phenylalanine + H2O + Quinone <=> Phenylpyruvate + Ammonia + Hydroquinone (R01374, EC 1.4.5.1). Catalysed by D-amino-acid dehydrogenase: BV401_22135.
L-Cysteine <=> D-Cysteine (R00903, EC 5.1.1.10). Catalysed by amino-acid racemase: BV401_00305.
LL-2,6-Diaminoheptanedioate <=> meso-2,6-Diaminoheptanedioate (R02735, EC 5.1.1.7). Catalysed by diaminopimelate epimerase: BV401_28685, BV401_32435.
meso-2,6-Diaminoheptanedioate => L-Lysine. meso-2,6-Diaminoheptanedioate <=> L-Lysine + CO2 (R00451, EC 4.1.1.20). Catalysed by diaminopimelate decarboxylase: BV401_11815, BV401_19380, BV401_30320, BV401_35315.
L-Lysine <=> D-Lysine (R00460, EC 5.1.1.10). Catalysed by amino-acid racemase: BV401_00305.
